One subsystem of output_orthofinder_from_HS (PaulineGHG/aucomana), a genome-scale metabolic model of an organism or community that the file does not name: 3 reactions and 3 genes.

- α-D-galactopyranose + ATP ⇌ H+ + α-D-galactose 1-phosphate + ADP in the cytosol. galactokinase, encoded by LF82_0794.
- H+ + UTP + α-D-galactose 1-phosphate ⇌ UDP-α-D-galactose + diphosphate in the cytosol. galactose-1-phosphate uridylyltransferase, encoded by LF82_0799.
- UDP-α-D-glucose ⇌ UDP-α-D-galactose in the cytosol. UDP-glucose 4-epimerase, encoded by LF82_0792.

Subsystem: D-galactose detoxification